JX_bin_5_pep (JianfengLiu1/Biohydrogen_GEMs_iMeta): Fructose and mannose metabolism
Organism: an organism or community that the file does not name
5 reactions and 4 genes.
The model file names no subsystems; reactions are grouped by the subsystem or pathway that their identifiers have in BiGG, VMH, KEGG or MetaCyc, so a group may be only a fragment of its pathway.

- CTP + D-Fructose 6-phosphate -> CDP + D-Fructose 1,6-bisphosphate + H+ in the cytosol. CD6P, encoded by JX_bin_5_GM002016.
- D-Fructose 1-phosphate <-> Dihydroxyacetone phosphate + D-Glyceraldehyde in the cytosol. D Fructose 1 phosphate D glyceraldehyde 3 phosphate lyase (EC 4.1.2.13), encoded by JX_bin_5_GM001030. Rhea 30851, 30852; KEGG R02568; MetaNetX MNXR99460.
- D-Fructose 6-phosphate + ITP -> D-Fructose 1,6-bisphosphate + H+ + IDP in the cytosol. ID6P, encoded by JX_bin_5_GM002016.
- GTP + H+ + D-Mannose 1-phosphate -> GDP-D-mannose + Diphosphate in the cytosol. Mannose 1 phosphate guanylyltransferase (EC 2.7.7.13), encoded by JX_bin_5_GM000184 or JX_bin_5_GM000663. Rhea 15229, 15230; KEGG R00885; MetaNetX MNXR101375.
- D-Fructose 6-phosphate + UTP -> D-Fructose 1,6-bisphosphate + H+ + UDP in the cytosol. UTP:D-fructose-6-phosphate 1-phosphotransferase EC:2.7.1.11, encoded by JX_bin_5_GM002016. MetaNetX MNXR105312.

Genes: JX_bin_5_GM002016, JX_bin_5_GM001030, JX_bin_5_GM000184, JX_bin_5_GM000663